One subsystem of 339862.0 (lanl/friendlyNets), a genome-scale metabolic model of Desulfosporosinus youngiae: 9 reactions and 21 genes.
The model file names no subsystems; reactions are grouped by the subsystem or pathway that their identifiers have in BiGG, VMH, KEGG or MetaCyc, so a group may be only a fragment of its pathway.

- ATP + Pyruvate + H2CO3 → ADP + Phosphate + Oxaloacetate + H+ in the cytosol. Pyruvate:carbon-dioxide ligase (ADP-forming) (EC 6.4.1.1), encoded by EHQ88097.1 or EHQ91752.1.
- H2O + Acetyl-CoA + Oxaloacetate → CoA + H+ + Citrate in the cytosol. acetyl-CoA:oxaloacetate C-acetyltransferase (thioester-hydrolysing) (EC 2.3.3.1, 2.3.3.16, 2.3.3.3), encoded by EHQ90850.1.
- Citrate ⇌ H2O + cis-Aconitate in the cytosol. citrate hydro-lyase (cis-aconitate-forming) (EC 4.2.1.3, 4.2.1.4), encoded by EHQ90397.1.
- Isocitrate ⇌ cis-Aconitate + H2O in the cytosol. isocitrate hydro-lyase (cis-aconitate-forming) (EC 4.2.1.3), encoded by EHQ90397.1.
- ATP + CoA + Succinate → Succinyl-CoA + ADP + Phosphate in the cytosol. Succinate:CoA ligase (ADP-forming) (EC 6.2.1.5), encoded by (EHQ91240.1 or EHQ87934.1 or EHQ87410.1) and (EHQ91241.1 or EHQ87933.1 or EHQ87408.1).
- L-Malate ⇌ H2O + Fumarate in the cytosol. (S)-malate hydro-lyase (fumarate-forming) (EC 4.2.1.2), encoded by EHQ91929.1 or EHQ91928.1.
- Isocitrate + NADP ⇌ NADPH + H+ + Oxalosuccinate in the cytosol. Isocitrate:NADP+ oxidoreductase (decarboxylating) (EC 1.1.1.42), encoded by EHQ88581.1.
- Oxalosuccinate + H+ → 2-Oxoglutarate + CO2 in the cytosol. oxalosuccinate carboxy-lyase (2-oxoglutarate-forming) (EC 1.1.1.42, 4.1.1.-), encoded by EHQ88581.1.
- CoA + 2-Oxoglutarate + 2 Oxidizedferredoxin → CO2 + H+ + Succinyl-CoA + 2 Reducedferredoxin in the cytosol. 2-oxoglutarate:ferredoxin oxidoreductase (decarboxylating) (EC 1.2.7.3), encoded by EHQ87269.1 or EHQ91245.1 or EHQ87271.1 or EHQ91247.1 or EHQ87270.1 or EHQ91244.1 or EHQ91246.1 or EHQ87268.1.

Genes: EHQ88581.1, EHQ88097.1, EHQ91752.1, EHQ91240.1, EHQ87934.1, EHQ87410.1, EHQ91241.1, EHQ87933.1, EHQ87408.1, EHQ91929.1, EHQ91928.1, EHQ90397.1, EHQ90850.1, EHQ87269.1, EHQ91245.1, EHQ87271.1, EHQ91247.1, EHQ87270.1, EHQ91244.1, EHQ91246.1, EHQ87268.1

Subsystem: Citrate cycle (TCA cycle)